One subsystem of GCA_001314995.1 (dienerlab/2026_strain_course), a genome-scale metabolic model of an organism or community that the file does not name: 4 reactions and 2 genes.

1. chorismate pyruvate-lyase (amino-accepting; anthranilate-forming), EC 4.1.3.27
   NH3 + Chorismate => Pyruvate + H+ + H2O + Anthranilate  (cytosol)
   Genes: CP012938_1_1197

2. Anthranilate:CoA ligase (AMP-forming), EC 6.2.1.32
   ATP + CoA + Anthranilate => AMP + PPi + Anthranilyl-CoA  (cytosol)
   Genes: CP012938_1_3805

3. Chorismate pyruvate-lyase (amino-accepting), EC 4.1.3.27
   L-Glutamine + Chorismate => Pyruvate + H+ + L-Glutamate + Anthranilate  (cytosol)
   Genes: CP012938_1_1197

4. N-Methylanthranilate:CoA ligase (AMP-forming), EC 6.2.1.32
   ATP + CoA + N-Methylanthranilate => AMP + PPi + N-Methylanthraniloyl-CoA  (cytosol)
   Genes: CP012938_1_3805

Subsystem: 4-hydroxy-2(1H)-quinolone biosynthesis